729.0 (lanl/friendlyNets): Reactions with no subsystem (part 2 of 2)
Organism: Parahaemophilus parainfluenzae
335 reactions and 197 genes.

164. Phosphatidylserine decarboxylase (n-C14:1), EC 4.1.1.65
   phosphatidylserine ditetradec-7-enoyl + 2 H+ => CO2 + phosphatidylethanolamine ditetradec-7-enoyl  (cytosol)
   Genes: WP_128787728.1

165. anteisoheptadecanoyl-Diacylglycerol kinase, EC 2.7.1.107
   1,2-Dianteisoheptadecanoyl-sn-glycerol + ATP <=> 1,2-dianteisoheptadecanoyl-sn-glycerol 3-phosphate + ADP  (cytosol)
   Genes: WP_128786865.1

166. anteisoheptadecanoyl-phosphatidate cytidylyltransferase, EC 2.7.7.41
   CTP + 1,2-dianteisoheptadecanoyl-sn-glycerol 3-phosphate => PPi + H+ + CDP-1,2-dianteisoheptadecanoylglycerol  (cytosol)
   Genes: WP_128787715.1

167. anteisoheptadecanoyl-CDPdiacylglycerol-serine O-phosphatidyltransferase, EC 2.7.8.8
   CDP-1,2-dianteisoheptadecanoylglycerol + L-Serine => Dianteisoheptadecanoylphosphatidylserine + CMP + 2 H+  (cytosol)
   Genes: WP_049356303.1

168. anteisoheptadecanoyl-phosphatidylserine decarboxylase, EC 4.1.1.65
   2 H+ + Dianteisoheptadecanoylphosphatidylserine => Dianteisoheptadecanoylphosphatidylethanolamine + CO2  (cytosol)
   Genes: WP_128787728.1

169. 5-methyl-3-hydroxy-hexanoyl-ACP hydro-lyase, EC 4.2.1.0
   5-methyl-3-hydroxy-hexanoyl-ACP <=> 5-methyl-trans-hex-2-enoyl-ACP + H2O  (cytosol)
   Genes: WP_014065350.1 or WP_172622038.1

170. 5-methyl-trans-hex-2-enoyl-ACP:NAD+ oxidoreductase (A-specific), EC 1.3.1.0
   NADH + H+ + 5-methyl-trans-hex-2-enoyl-ACP => 5-methyl-hexanoyl-ACP + NAD  (cytosol)
   Genes: WP_005635869.1

171. 7-methyl-3-hydroxy-octanoyl-ACP hydro-lyase, EC 4.2.1.0
   7-methyl-3-hydroxy-octanoyl-ACP <=> H2O + 7-methyl-trans-oct-2-enoyl-ACP  (cytosol)
   Genes: WP_014065350.1 or WP_172622038.1

172. 7-methyl-trans-oct-2-enoyl-ACP:NAD+ oxidoreductase (A-specific), EC 1.3.1.0
   NADH + 7-methyl-trans-oct-2-enoyl-ACP + H+ => NAD + 7-methyl-octanoyl-ACP  (cytosol)
   Genes: WP_005635869.1

173. arsenate reductase
   Arsenate + 2 GSH + H+ <=> Oxidized glutathione + Arsenite + H2O  (cytosol)
   Genes: WP_128787308.1

174. ATP:L-selenomethione S-adenosyltransferase, EC 2.5.1.6
   Selenomethionine + H2O + ATP => Se-Adenosylselenomethionine + Phosphate + PPi + H+  (cytosol)
   Genes: WP_049356667.1

175. NAD kinase (dTTP), EC 2.7.1.23
   TTP + NAD => dTDP + NADP + H+  (cytosol)
   Genes: WP_128787565.1

176. palmitoyl-lipoteichoic acid synthesis (n=24), linked, N-acetylglucosamine substituted, EC 2.7.8.-
   Palmitoyllipoteichoic acid (n=24), linked, unsubstituted + 24 UDP-N-acetylglucosamine <=> Palmitoyllipoteichoic acid (n=24), linked, N-acetyl-D-glucosamine + 24 UDP  (cytosol)
   Genes: WP_128787399.1

177. methionyl aminopeptidase
   gly-pro-L + H2O => Glycine + L-Proline  (cytosol)
   Genes: WP_128787467.1 or WP_128786885.1 or WP_128787332.1 or WP_128787403.1

178. FACOAL150(anteiso), EC 6.2.1.3
   fa4 + ATP + CoA => PPi + AMP + fa4coa  (cytosol)
   Genes: WP_128787395.1 or WP_128787048.1

179. N-Acetyl-D-glucosamine(anhydrous)N-Acetylmuramyl-tetrapeptide beta -1,4-N-acetylglucosaminidase
   N-Acetyl-D-glucosamine(anhydrous)N-Acetylmuramyl-tetrapeptide + H2O <=> N-Acetyl-D-glucosamine + 1,6-anhydrous-N-Acetylmuramyl-tetrapeptide  (cytosol)
   Genes: WP_049357019.1

180. anhydrous-N-Acetylmuramyl-tetrapeptide amidase
   H2O + 1,6-anhydrous-N-Acetylmuramyl-tetrapeptide <=> L-alanine-D-glutamate-meso-2,6-diaminoheptanedioate-D-alanine + 1,6-anhydrous-N-Acetylmuramate  (cytosol)
   Genes: WP_128786984.1 or WP_128787059.1

181. UDP-N-acetylmuramate:L-alanyl-gamma-D-glutamyl-meso-diaminopimelate-D-alanine ligase
   UDP-MurNAc + L-alanine-D-glutamate-meso-2,6-diaminoheptanedioate-D-alanine + ATP => UDP-N-acetylmuramoyl-L-alanyl-D-gamma-glutamyl-meso-2,6-diaminopimelate-D-alanine + ADP + Phosphate + H+  (cytosol)
   Genes: WP_128787539.1

182. N-Acetyl-D-glucosamine(anhydrous)N-Acetylmuramyl-tetrapeptide amidase
   H2O + N-Acetyl-D-glucosamine(anhydrous)N-Acetylmuramyl-tetrapeptide <=> L-alanine-D-glutamate-meso-2,6-diaminoheptanedioate-D-alanine + N-Acetyl-D-glucosamine(anhydrous)N-Acetylmuramic acid  (cytosol)
   Genes: WP_128786984.1 or WP_128787059.1

183. N-Acetyl-D-glucosamine(anhydrous)N-Acetylmuramyl-tripeptide amidase
   N-Acetyl-D-glucosamine(anhydrous)N-Acetylmuramyl-tripeptide + H2O <=> L-alanine-D-glutamate-meso-2,6-diaminoheptanedioate + N-Acetyl-D-glucosamine(anhydrous)N-Acetylmuramic acid  (cytosol)
   Genes: WP_128786984.1 or WP_128787059.1

184. anhydrous-N-Acetylmuramyl-tripeptide amidase
   1,6-anhydrous-N-Acetylmuramyl-tripeptide + H2O <=> L-alanine-D-glutamate-meso-2,6-diaminoheptanedioate + 1,6-anhydrous-N-Acetylmuramate  (cytosol)
   Genes: WP_128786984.1 or WP_128787059.1

185. 1,6-anhydrous-N-Acetylmuramate kinase
   1,6-anhydrous-N-Acetylmuramate + H2O + ATP => MurNAc 6-phosphate + ADP  (cytosol)
   Genes: WP_128787774.1

186. 3-hydroxyacyl-[acyl-carrier-protein] dehydratase (n-C4:0), EC 4.2.1.58
   (R)-3-Hydroxyacyl-[acyl-carrier protein] <=> H2O + But-2-enoyl-[acyl-carrier protein]  (cytosol)
   Genes: WP_014065350.1

187. lactate oxidation, EC 1.1.2.3
   L-Lactate + Ubiquinone-8 => Pyruvate + Ubiquinol-8  (cytosol)
   Genes: WP_049356086.1

188. isopentadecanoyl-Diacylglycerol kinase, EC 2.7.1.107
   1,2-Diisopentadecanoyl-sn-glycerol + ATP <=> 1,2-diisopentadecanoyl-sn-glycerol 3-phosphate + ADP  (cytosol)
   Genes: WP_128786865.1

189. isopentadecanoyl-phosphatidate cytidylyltransferase, EC 2.7.7.41
   CTP + 1,2-diisopentadecanoyl-sn-glycerol 3-phosphate => PPi + H+ + CDP-1,2-diisopentadecanoylglycerol  (cytosol)
   Genes: WP_128787715.1

190. isopentadecanoyl-CDPdiacylglycerol-serine O-phosphatidyltransferase, EC 2.7.8.8
   L-Serine + CDP-1,2-diisopentadecanoylglycerol => CMP + 2 H+ + Diisopentadecanoylphosphatidylserine  (cytosol)
   Genes: WP_049356303.1

191. isopentadecanoyl-phosphatidylserine decarboxylase, EC 4.1.1.65
   Diisopentadecanoylphosphatidylserine + 2 H+ => Diisopentadecanoylphosphatidylethanolamine + CO2  (cytosol)
   Genes: WP_128787728.1

192. anteisopentadecanoyl-lipoteichoic acid synthesis (n=24), linked, N-acetylglucosamine substituted, EC 2.7.8.-
   Anteisopentadecanoyllipoteichoic acid (n=24), linked, unsubstituted + 24 UDP-N-acetylglucosamine <=> Anteisopentadecanoyllipoteichoic acid (n=24), linked, N-acetyl-D-glucosamine + 24 UDP  (cytosol)
   Genes: WP_128787399.1

193. diacylglycerol kinase (n-C16:0), EC 2.7.1.107
   1,2-Diacyl-sn-glycerol dihexadecanoyl + ATP => 1,2-dihexadecanoyl-sn-glycerol 3-phosphate + ADP  (cytosol)
   Genes: WP_128786865.1

194. CDP-diacylglycerol synthetase (n-C16:0), EC 2.7.7.41
   CTP + 1,2-dihexadecanoyl-sn-glycerol 3-phosphate => PPi + H+ + CDP-1,2-dihexadecanoylglycerol  (cytosol)
   Genes: WP_128787715.1

195. Phosphatidylserine syntase (n-C16:0), EC 2.7.8.8
   L-Serine + CDP-1,2-dihexadecanoylglycerol => CMP + 2 H+ + phosphatidylserine dihexadecanoyl  (cytosol)
   Genes: WP_049356303.1

196. Phosphatidylserine decarboxylase (n-C16:0), EC 4.1.1.65
   phosphatidylserine dihexadecanoyl + 2 H+ => CO2 + phosphatidylethanolamine dihexadecanoyl  (cytosol)
   Genes: WP_128787728.1

197. 14-methyl-trans-pentadec-2-enoyl-ACP:NAD+ oxidoreductase (A-specific), EC 1.3.1.0
   14-methyl-trans-pentadec-2-enoyl-ACP + NADH + H+ => 14-methyl-pentadecanoyl-ACP + NAD  (cytosol)
   Genes: WP_005635869.1

198. Undecaprenyl-diphospho-N-acetylmuramoyl-(N-acetylglucosamine)-, EC 6.3.1.2
   Undecaprenyl-diphospho-N-acetylmuramoyl-(N-acetylglucosamine)-L-alanyl-D-glutamyl-L-lysyl-D-alanyl-D-alanine + ATP + NH3 => Undecaprenyl-diphospho-N-acetylmuramoyl-(N-acetylglucosamine)-L-alanyl-D-glutaminyl-L-lysyl-D-alanyl-D-alanine + ADP + Phosphate + H+  (cytosol)
   Genes: WP_128786879.1

199. 10-methyl-trans-undec-2-enoyl-ACP:NAD+ oxidoreductase (A-specific), EC 1.3.1.0
   10-methyl-trans-undec-2-enoyl-ACP + NADH + H+ => 10-methyl-undecanoyl-ACP + NAD  (cytosol)
   Genes: WP_005635869.1

200. 6-methyl-trans-hept-2-enoyl-ACP:NAD+ oxidoreductase (A-specific), EC 1.3.1.0
   6-methyl-trans-hept-2-enoyl-ACP + NADH + H+ => 6-methyl-heptanoyl-ACP + NAD  (cytosol)
   Genes: WP_005635869.1

201. 11-methyl-3-hydroxy-dodecanoyl-ACP hydro-lyase, EC 4.2.1.0
   11-methyl-3-hydroxy-dodecanoyl-ACP <=> 11-methyl-trans-dodec-2-enoyl-ACP + H2O  (cytosol)
   Genes: WP_172622038.1 or WP_014065350.1

202. 11-methyl-trans-dodec-2-enoyl-ACP:NAD+ oxidoreductase (A-specific), EC 1.3.1.0
   NADH + H+ + 11-methyl-trans-dodec-2-enoyl-ACP => 11-methyl-dodecanoyl-ACP + NAD  (cytosol)
   Genes: WP_005635869.1

203. 6-methyl-3-hydroxy-octanoyl-ACP hydro-lyase, EC 4.2.1.0
   6-methyl-3-hydroxy-octanoyl-ACP <=> H2O + 6-methyl-trans-oct-2-enoyl-ACP  (cytosol)
   Genes: WP_014065350.1

204. 6-methyl-trans-oct-2-enoyl-ACP:NAD+ oxidoreductase (A-specific), EC 1.3.1.0
   6-methyl-trans-oct-2-enoyl-ACP + NADH + H+ => 6-methyl-octanoyl-ACP + NAD  (cytosol)
   Genes: WP_005635869.1

205. RNA transcription
   => RNA transcription  (cytosol)
   Genes: (WP_049357200.1 or WP_128786793.1) and WP_111406817.1 and WP_128786990.1 and WP_126470267.1 and I6H57_RS09825 and (WP_049357200.1 or WP_128786793.1) and WP_126471517.1 and WP_149785865.1

206. 3-hydroxyacyl-[acyl-carrier-protein] dehydratase (n-C12:1), EC 4.2.1.61
   (R)-3-hydroxy-cis-dodec-5-enoyl-[acyl-carrier protein] <=> trans-3-cis-5-dodecenoyl-[acyl-carrier protein] + H2O  (cytosol)
   Genes: WP_014065350.1 or WP_172622038.1

207. Triphosphate phosphohydrolase, EC 3.6.1.1, 3.6.1.25
   Triphosphate + H2O => Phosphate + PPi + 2 H+  (cytosol)
   Genes: WP_128787162.1

208. 3-hydroxyacyl-[acyl-carrier-protein] dehydratase (n-C18:1), EC 4.2.1.61
   (R)-3-hydroxy-cis-vacc-11-enoyl-[acyl-carrier protein] <=> trans-3-cis-11-vacceoyl-[acyl-carrier protein] + H2O  (cytosol)
   Genes: WP_014065350.1

209. 14-methyl-3-hydroxy-hexa-decanoyl-ACP hydro-lyase, EC 4.2.1.0
   14-methyl-3-hydroxy-hexa-decanoyl-ACP <=> 14-methyl-trans-hexa-dec-2-enoyl-ACP + H2O  (cytosol)
   Genes: WP_172622038.1 or WP_014065350.1

210. 14-methyl-trans-hexa-dec-2-enoyl-ACP:NAD+ oxidoreductase (A-specific), EC 1.3.1.0
   NADH + H+ + 14-methyl-trans-hexa-dec-2-enoyl-ACP => 14-methyl-hexa-decanoyl-ACP + NAD  (cytosol)
   Genes: WP_005635869.1

211. aminopeptidase, EC 3.4.13.18
   Ala-Leu + H2O => L-Leucine + L-Alanine  (cytosol)
   Genes: WP_128787467.1 or WP_128786885.1 or WP_128787332.1 or WP_128787403.1

212. 15-methyl-3-hydroxy-hexa-decanoyl-ACP hydro-lyase, EC 4.2.1.0
   15-methyl-3-hydroxy-hexa-decanoyl-ACP <=> H2O + 15-methyl-trans-hexa-dec-2-enoyl-ACP  (cytosol)
   Genes: WP_014065350.1 or WP_172622038.1

213. 15-methyl-trans-hexa-dec-2-enoyl-ACP:NAD+ oxidoreductase (A-specific), EC 1.3.1.0
   15-methyl-trans-hexa-dec-2-enoyl-ACP + NADH + H+ => 15-methyl-hexa-decanoyl-ACP + NAD  (cytosol)
   Genes: WP_005635869.1

214. FACOAL170(anteiso), EC 6.2.1.3
   fa12 + ATP + CoA => fa12coa + PPi + AMP  (cytosol)
   Genes: WP_128787395.1 or WP_128787048.1

215. Protein biosynthesis
   => Protein biosynthesis  (cytosol)
   Genes: WP_126470307.1 or (WP_128787022.1 and WP_128787459.1 and WP_128787253.1 and WP_128786891.1 and rpsR and WP_128787574.1 and rplJ and WP_014064570.1 and rpmA and WP_046339253.1 and rplR and WP_128787720.1 and rpsU and WP_014064572.1 and rplT and WP_049355732.1 and rpsM and rpsI and WP_128787644.1 and rplP and rpmF and rpmI and rpsS and rpsJ and WP_049355529.1 and WP_049357253.1 and WP_128787073.1 and tyrS and WP_128787249.1 and rplN and rpmH and WP_014064775.1 and WP_128786813.1 and rplW and WP_005625881.1 and WP_128786816.1 and WP_049357268.1 and (WP_128786919.1 or WP_049358025.1) and rplD and WP_128786902.1 and rpmG and WP_128787687.1 and WP_049357257.1 and WP_128787951.1 and rpsT and rpsQ and rpsP and rplA and WP_126470152.1 and glyQ and WP_111327981.1 and rpsH and rpsF and (ykgO or rpmJ) and rpsG and WP_128787379.1 and rpsO and rpsE and rplQ and rpsD and WP_128787680.1 and (rpmE or WP_014064115.1) and WP_005542826.1 and rpsL and WP_128787380.1 and rpsK and rplV and WP_128787123.1 and WP_049357259.1 and rplU and WP_049357261.1) or WP_128787667.1 or WP_014065570.1 or WP_014064251.1

216. fatty-acid-CoA thioesterase (tetradecenoate)
   Tetradecenoyl-CoA + H2O => CoA + 2 H+ + tetradecenoate  (cytosol)
   Genes: WP_128787550.1

217. 3-hydroxyacyl-[acyl-carrier-protein] dehydratase (n-C16:1), EC 4.2.1.61
   (R)-3-hydroxy-cis-palm-9-eoyl-[acyl-carrier protein] <=> trans-3-cis-9-palmitoleoyl-[acyl-carrier protein] + H2O  (cytosol)
   Genes: WP_014065350.1

218. isohexadecanoyl-Diacylglycerol kinase, EC 2.7.1.107
   1,2-Diisohexadecanoyl-sn-glycerol + ATP => ADP + 1,2-diisohexadecanoyl-sn-glycerol 3-phosphate  (cytosol)
   Genes: WP_128786865.1

219. isohexadecanoyl-phosphatidate cytidylyltransferase, EC 2.7.7.41
   1,2-diisohexadecanoyl-sn-glycerol 3-phosphate + CTP => PPi + H+ + CDP-1,2-diisohexadecanoylglycerol  (cytosol)
   Genes: WP_128787715.1

220. isohexadecanoyl-CDPdiacylglycerol-serine O-phosphatidyltransferase, EC 2.7.8.8
   CDP-1,2-diisohexadecanoylglycerol + L-Serine => Diisohexadecanoylphosphatidylserine + CMP + 2 H+  (cytosol)
   Genes: WP_049356303.1

221. isohexadecanoyl-phosphatidylserine decarboxylase, EC 4.1.1.65
   2 H+ + Diisohexadecanoylphosphatidylserine => Diisohexadecanoylphosphatidylethanolamine + CO2  (cytosol)
   Genes: WP_128787728.1

222. Lysophospholipase L2 (2-acylglycerophosphoglycerol, n-C14:1), EC 3.1.1.5
   2-Acyl-sn-glycero-3-phosphoglycerol tetradec-7-enoyl + H2O => H+ + Glycerophosphoglycerol + tetradecenoate  (cytosol)
   Genes: WP_049355611.1

223. diacylglycerol kinase (n-C18:0), EC 2.7.1.107
   1,2-Diacyl-sn-glycerol dioctadecanoyl + ATP => ADP + 1,2-dioctadecanoyl-sn-glycerol 3-phosphate  (cytosol)
   Genes: WP_128786865.1

224. CDP-diacylglycerol synthetase (n-C18:0), EC 2.7.7.41
   1,2-dioctadecanoyl-sn-glycerol 3-phosphate + CTP => CDP-1,2-dioctadecanoylglycerol + PPi + H+  (cytosol)
   Genes: WP_128787715.1

225. Phosphatidylserine syntase (n-C18:0), EC 2.7.8.8
   L-Serine + CDP-1,2-dioctadecanoylglycerol => CMP + 2 H+ + phosphatidylserine dioctadecanoyl  (cytosol)
   Genes: WP_049356303.1

226. Phosphatidylserine decarboxylase (n-C18:0), EC 4.1.1.65
   phosphatidylserine dioctadecanoyl + 2 H+ => CO2 + phosphatidylethanolamine dioctadecanoyl  (cytosol)
   Genes: WP_128787728.1

227. 3-Phospho-D-glyceroyl phosphate phosphohydrolase, EC 3.6.1.7
   H2O + 1,3-Bisphospho-D-glycerate => Phosphate + H+ + 3-Phosphoglycerate  (cytosol)
   Genes: WP_128787294.1

228. ATP:D-fructose 6-phosphotransferase, EC 2.7.1.1, 2.7.1.4
   D-Fructose + ATP => ADP + H+ + D-fructose-6-phosphate  (cytosol)
   Genes: WP_128787361.1

229. D-mannose-6-phosphate aldose-ketose-isomerase, EC 5.3.1.8
   D-mannose-6-phosphate <=> D-fructose-6-phosphate  (cytosol)
   Genes: WP_128787064.1

230. D-glucose-6-phosphate aldose-ketose-isomerase, EC 5.3.1.9
   D-glucose-6-phosphate <=> D-fructose-6-phosphate  (cytosol)
   Genes: WP_149785871.1

231. 13-methyl-3-hydroxy-tetra-decanoyl-ACP hydro-lyase, EC 4.2.1.0
   13-methyl-3-hydroxy-tetra-decanoyl-ACP <=> H2O + 13-methyl-trans-tetra-dec-2-enoyl-ACP  (cytosol)
   Genes: WP_014065350.1

232. 13-methyl-trans-tetra-dec-2-enoyl-ACP:NAD+ oxidoreductase (A-specific), EC 1.3.1.0
   13-methyl-trans-tetra-dec-2-enoyl-ACP + NADH + H+ => 13-methyl-tetra-decanoyl-ACP + NAD  (cytosol)
   Genes: WP_005635869.1

233. isoheptadecanoyl-Diacylglycerol kinase, EC 2.7.1.107
   1,2-Diisoheptadecanoyl-sn-glycerol + ATP <=> 1,2-diisoheptadecanoyl-sn-glycerol 3-phosphate + ADP  (cytosol)
   Genes: WP_128786865.1

234. isoheptadecanoyl-phosphatidate cytidylyltransferase, EC 2.7.7.41
   CTP + 1,2-diisoheptadecanoyl-sn-glycerol 3-phosphate => PPi + H+ + CDP-1,2-diisoheptadecanoylglycerol  (cytosol)
   Genes: WP_128787715.1

235. isoheptadecanoyl-CDPdiacylglycerol-serine O-phosphatidyltransferase, EC 2.7.8.8
   CDP-1,2-diisoheptadecanoylglycerol + L-Serine => Diisoheptadecanoylphosphatidylserine + CMP + 2 H+  (cytosol)
   Genes: WP_049356303.1

236. isoheptadecanoyl-phosphatidylserine decarboxylase, EC 4.1.1.65
   2 H+ + Diisoheptadecanoylphosphatidylserine => Diisoheptadecanoylphosphatidylethanolamine + CO2  (cytosol)
   Genes: WP_128787728.1

237. 3-hydroxyacyl-[acyl-carrier-protein] dehydratase (n-C18:0), EC 4.2.1.61
   R-3-Hydroxyoctadecanoyl-acyl-carrierprotein- <=> trans-octadec-2-enoyl-[acyl-carrier protein] + H2O  (cytosol)
   Genes: WP_172622038.1

238. enoyl-[acyl-carrier-protein] reductase (NADH) (n-C18:0), EC 1.3.1.9
   NADH + H+ + trans-octadec-2-enoyl-[acyl-carrier protein] <=> NAD + Octadecanoyl-ACP  (cytosol)
   Genes: WP_005635869.1

239. 10-methyl-3-hydroxy-dodecanoyl-ACP hydro-lyase, EC 4.2.1.0
   10-methyl-3-hydroxy-dodecanoyl-ACP <=> 10-methyl-trans-dodec-2-enoyl-ACP + H2O  (cytosol)
   Genes: WP_014065350.1 or WP_172622038.1

240. 10-methyl-trans-dodec-2-enoyl-ACP:NAD+ oxidoreductase (A-specific), EC 1.3.1.0
   NADH + H+ + 10-methyl-trans-dodec-2-enoyl-ACP => 10-methyl-dodecanoyl-ACP + NAD  (cytosol)
   Genes: WP_005635869.1

241. 3-Oxooctodecanoyl-ACP:malonyl-[acyl-carrier-protein] C-acyltransferase (decarboxylating), EC 2.3.1.0
   hexadecanoyl-acp + Malonyl-acyl-carrierprotein- => CO2 + ACP + 3-Oxooctodecanoyl-ACP  (cytosol)
   Genes: WP_126471598.1

242. 3-Hydroxyoctodecanoyl-ACP:NADP+ oxidoreductase, EC 1.1.1.0
   3-Oxooctodecanoyl-ACP + NADPH + H+ <=> 3-Hydroxyoctodecanoyl-ACP + NADP  (cytosol)
   Genes: fabG

243. trans-Octodec-2-enoyl-ACP hydro-lyase, EC 4.2.1.0
   3-Hydroxyoctodecanoyl-ACP <=> trans-Octodec-2-enoyl-ACP + H2O  (cytosol)
   Genes: WP_172622038.1

244. isopentadecanoyl-lipoteichoic acid synthesis (n=24), linked, N-acetylglucosamine substituted, EC 2.7.8.-
   Isopentadecanoyllipoteichoic acid (n=24), linked, unsubstituted + 24 UDP-N-acetylglucosamine <=> Isopentadecanoyllipoteichoic acid (n=24), linked, N-acetyl-D-glucosamine + 24 UDP  (cytosol)
   Genes: WP_128787399.1

245. anteisopentadecanoyl-Diacylglycerol kinase, EC 2.7.1.107
   1,2-Dianteisopentadecanoyl-sn-glycerol + ATP <=> ADP + 1,2-dianteisopentadecanoyl-sn-glycerol 3-phosphate  (cytosol)
   Genes: WP_128786865.1

246. anteisopentadecanoyl-phosphatidate cytidylyltransferase, EC 2.7.7.41
   1,2-dianteisopentadecanoyl-sn-glycerol 3-phosphate + CTP => PPi + H+ + CDP-1,2-dianteisopentadecanoylglycerol  (cytosol)
   Genes: WP_128787715.1

247. anteisopentadecanoyl-CDPdiacylglycerol-serine O-phosphatidyltransferase, EC 2.7.8.8
   CDP-1,2-dianteisopentadecanoylglycerol + L-Serine => Dianteisopentadecanoylphosphatidylserine + CMP + 2 H+  (cytosol)
   Genes: WP_049356303.1

248. anteisopentadecanoyl-phosphatidylserine decarboxylase, EC 4.1.1.65
   2 H+ + Dianteisopentadecanoylphosphatidylserine => Dianteisopentadecanoylphosphatidylethanolamine + CO2  (cytosol)
   Genes: WP_128787728.1

249. 9-methyl-3-hydroxy-decanoyl-ACP hydro-lyase, EC 4.2.1.0
   9-methyl-3-hydroxy-decanoyl-ACP <=> 9-methyl-trans-dec-2-enoyl-ACP + H2O  (cytosol)
   Genes: WP_014065350.1

250. 9-methyl-trans-dec-2-enoyl-ACP:NAD+ oxidoreductase (A-specific), EC 1.3.1.0
   NADH + H+ + 9-methyl-trans-dec-2-enoyl-ACP => 9-methyl-decanoyl-ACP + NAD  (cytosol)
   Genes: WP_005635869.1

251. Lysophospholipase L2 (2-acylglycerophosphoethanolamine, n-C14:1), EC 3.1.1.5
   H2O + 2-Acyl-sn-glycero-3-phosphoethanolamine tetradec-7-enoyl => H+ + Glycerophosphoethanolamine + tetradecenoate  (cytosol)
   Genes: WP_049355611.1

252. FACOAL140(ISO), EC 6.2.1.3
   fa1 + ATP + CoA => PPi + AMP + fa1coa  (cytosol)
   Genes: WP_128787395.1 or WP_128787048.1

253. murein D,D-endopeptidase (murein3px4p) (periplasm)
   two disacharide linked murein units, tripeptide crosslinked tetrapeptide (A2pm->D-ala) (middle of chain) + H2O <=> two linked disacharide tetrapeptide and tripeptide murein units (uncrosslinked, middle of chain)  (cytosol)
   Genes: WP_128787018.1

254. PPTT, EC 2.5.1.-, 2.5.1.33
   Isopentenyldiphosphate + pendp => PPi + H+ + all-trans-Hexaprenyl diphosphate  (cytosol)
   Genes: WP_128787987.1

255. trans-hexaprenyltranstransferase, EC 2.5.1.-, 2.5.1.30
   Isopentenyldiphosphate + all-trans-Hexaprenyl diphosphate => all-trans-Heptaprenyl diphosphate + PPi + H+  (cytosol)
   Genes: WP_128787987.1

256. Nitrous-oxide:(acceptor) oxidoreductase (NO-forming), EC 1.7.99.7
   Quinol + 2 NO <=> Chinone + Nitrous oxide + H2O  (cytosol)
   Genes: WP_128787034.1

257. 4-methyl-trans-pent-2-enoyl-ACP:NAD+ oxidoreductase (A-specific), EC 1.3.1.0
   4-methyl-trans-pent-2-enoyl-ACP + NADH + H+ => 4-methyl-pentanoyl-ACP + NAD  (cytosol)
   Genes: WP_005635869.1

258. 12-methyl-trans-tridec-2-enoyl-ACP:NAD+ oxidoreductase (A-specific), EC 1.3.1.0
   12-methyl-trans-tridec-2-enoyl-ACP + NADH + H+ => 12-methyl-tridecanoyl-ACP + NAD  (cytosol)
   Genes: WP_005635869.1

259. FACOAL170(ISO), EC 6.2.1.3
   fa11 + ATP + CoA => PPi + AMP + fa11coa  (cytosol)
   Genes: WP_128787395.1 or WP_128787048.1

260. Lysophospholipase L1 (2-acylglycerophosphoethanolamine, n-C18:0) (periplasm), EC 3.1.1.5
   H2O + H+ + L-2-Lysophosphatidylethanolamine => Glycerophosphoethanolamine + ocdca  (cytosol)
   Genes: WP_049355611.1

261. 4-methyl-3-hydroxy-hexanoyl-ACP hydro-lyase, EC 4.2.1.0
   4-methyl-3-hydroxy-hexanoyl-ACP <=> 4-methyl-trans-hex-2-enoyl-ACP + H2O  (cytosol)
   Genes: WP_172622038.1 or WP_014065350.1

262. 4-methyl-trans-hex-2-enoyl-ACP:NAD+ oxidoreductase (A-specific), EC 1.3.1.0
   NADH + H+ + 4-methyl-trans-hex-2-enoyl-ACP => 4-methyl-hexanoyl-ACP + NAD  (cytosol)
   Genes: WP_005635869.1

263. stearoyl-lipoteichoic acid synthesis (n=24), linked, N-acetylglucosamine substituted, EC 2.7.8.-
   Stearoyllipoteichoic acid (n=24), linked, unsubstituted + 24 UDP-N-acetylglucosamine <=> Stearoyllipoteichoic acid (n=24), linked, N-acetyl-D-glucosamine + 24 UDP  (cytosol)
   Genes: WP_128787399.1

264. FACOAL150(ISO), EC 6.2.1.3
   fa3 + ATP + CoA => PPi + AMP + fa3coa  (cytosol)
   Genes: WP_128787395.1 or WP_128787048.1

265. Dihydrolipoamide:NAD+ oxidoreductase, EC 1.8.1.4
   NAD + Dihydrolipoamide <=> NADH + H+ + Lipoamide  (cytosol)
   Genes: WP_049355366.1 or WP_049355366.1

266. isohexadecanoyl-lipoteichoic acid synthesis (n=24), linked, N-acetylglucosamine substituted, EC 2.7.8.-
   Isohexadecanoyllipoteichoic acid (n=24), linked, unsubstituted + 24 UDP-N-acetylglucosamine <=> Isohexadecanoyllipoteichoic acid (n=24), linked, N-acetyl-D-glucosamine + 24 UDP  (cytosol)
   Genes: WP_128787399.1

267. Lysophospholipase L2 (2-acylglycerophosphotidate, n-C14:1), EC 3.1.1.5
   2-tetradec-7-enoyl-sn-glycerol 3-phosphate + H2O => 2 H+ + Glycerol-3-phosphate + tetradecenoate  (cytosol)
   Genes: WP_049355611.1

268. murein D,D-endopeptidase (murein4px4px4p) (periplasm)
   three disacharide linked murein units (tetrapeptide crosslinked tetrapeptide (A2pm->D-ala) & tetrapeptide corsslinked tetrapeptide (A2pm->D-ala)) (middle of chain) + H2O <=> three disacharide linked murein units (tetrapeptide crosslinked tetrapeptide (A2pm->D-ala), one uncrosslinked tetrapaptide) (middle of chain)  (cytosol)
   Genes: WP_128786971.1 or WP_128787389.1

269. murein D,D-endopeptidase (murein5px4p) (periplasm)
   two disacharide linked murein units, pentapeptide crosslinked tetrapeptide (A2pm->D-ala) (middle of chain) + H2O <=> two linked disacharide pentapeptide and tetrapeptide murein units (uncrosslinked, middle of chain)  (cytosol)
   Genes: WP_128787018.1

270. murein D,D-carboxypeptidase (murein5p4p) (periplasm), EC 3.4.16.4
   two linked disacharide pentapeptide and tetrapeptide murein units (uncrosslinked, middle of chain) + H2O <=> D-Alanine + two linked disacharide tetrapeptide murein units (uncrosslinked, middle of chain)  (cytosol)
   Genes: WP_128786971.1 or WP_128787389.1

271. murein D,D-carboxypeptidase (murein5px4p) (periplasm), EC 3.4.16.4
   H2O + two disacharide linked murein units, pentapeptide crosslinked tetrapeptide (A2pm->D-ala) (middle of chain) <=> D-Alanine + two disacharide linked murein units, tetrapeptide corsslinked tetrapeptide (A2pm->D-ala) (middle of chain)  (cytosol)
   Genes: WP_128786971.1 or WP_128787389.1

272. murein D,D-endopeptidase (murein4px4p) (periplasm)
   two disacharide linked murein units, tetrapeptide corsslinked tetrapeptide (A2pm->D-ala) (middle of chain) + H2O <=> two linked disacharide tetrapeptide murein units (uncrosslinked, middle of chain)  (cytosol)
   Genes: WP_128786971.1 or WP_128787389.1 or WP_128787018.1

273. diacylglycerol kinase (n-C12:0), EC 2.7.1.107
   1,2-Diacyl-sn-glycerol didodecanoyl + ATP => ADP + 1,2-didodecanoyl-sn-glycerol 3-phosphate  (cytosol)
   Genes: WP_128786865.1

274. CDP-diacylglycerol synthetase (n-C12:0), EC 2.7.7.41
   1,2-didodecanoyl-sn-glycerol 3-phosphate + CTP => CDP-1,2-didodecanoylglycerol + PPi + H+  (cytosol)
   Genes: WP_128787715.1

275. Phosphatidylserine syntase (n-C12:0), EC 2.7.8.8
   L-Serine + CDP-1,2-didodecanoylglycerol => CMP + 2 H+ + phosphatidylserine didodecanoyl  (cytosol)
   Genes: WP_049356303.1

276. Phosphatidylserine decarboxylase (n-C12:0), EC 4.1.1.65
   phosphatidylserine didodecanoyl + 2 H+ => phosphatidylethanolamine didodecanoyl + CO2  (cytosol)
   Genes: WP_128787728.1

277. Gp4G hydrolase
   GppppG + H2O <=> 2 GDP  (cytosol)
   Genes: WP_128787792.1

278. 8-methyl-trans-non-2-enoyl-ACP:NAD+ oxidoreductase (A-specific), EC 1.3.1.0
   8-methyl-trans-non-2-enoyl-ACP + NADH + H+ => 8-methyl-nonanoyl-ACP + NAD  (cytosol)
   Genes: WP_005635869.1

279. Undecaprenyl-diphospho-N-acetylmuramoyl-(N-acetylglucosamine)-, EC 6.3.1.2
   ATP + NH3 + Undecaprenyl-diphospho-N-acetylmuramoyl--N-acetylglucosamine-L-ala-D-glu-meso-2-6-diaminopimeloyl-D-ala-D-ala => Undecaprenyl-diphospho-N-acetylmuramoyl-(N-acetylglucosamine)-L-alanyl-D-glutaminyl-meso-2,6-diaminopimeloyl-D-alanyl-D-alanine + ADP + Phosphate + H+  (cytosol)
   Genes: WP_128786879.1

280. adenylate kinase (Inorganic triphosphate)
   AMP + Triphosphate <=> ADP + PPi  (cytosol)
   Genes: WP_128786967.1

281. Maltodextrin phosphorylase (maltohexaose)
   Phosphate + Maltohexaose <=> Glucose-1-phosphate + Maltopentaose  (cytosol)
   Genes: WP_128787265.1 or WP_216364012.1

282. Maltodextrin phosphorylase (maltopentaose)
   Maltopentaose + Phosphate <=> Glucose-1-phosphate + Maltotetraose  (cytosol)
   Genes: WP_128787265.1 or WP_216364012.1

283. 1,4-alpha-glucan-branching enzyme
   Phosphate + Glycogen <=> Glucose-1-phosphate + glycogen(n-1)  (cytosol)
   Genes: WP_128787265.1 or WP_216364012.1

284. glycogen synthase (ADPGlc), EC 2.4.1.21
   glycogen(n-1) + ADPglucose <=> Glycogen + ADP  (cytosol)
   Genes: WP_128787264.1

285. 3-hydroxyacyl-[acyl-carrier-protein] dehydratase (n-C14:1), EC 4.2.1.61
   (R)-3-hydroxy-cis-myristol-7-eoyl-[acyl-carrier protein] <=> trans-3-cis-7-myristoleoyl-[acyl-carrier protein] + H2O  (cytosol)
   Genes: WP_014065350.1 or WP_172622038.1

286. myristoyl-lipoteichoic acid synthesis (n=24), linked, N-acetylglucosamine substituted, EC 2.7.8.-
   Myristoyllipoteichoic acid (n=24), linked, unsubstituted + 24 UDP-N-acetylglucosamine <=> Myristoyllipoteichoic acid (n=24), linked, N-acetyl-D-glucosamine + 24 UDP  (cytosol)
   Genes: WP_128787399.1

287. protein-dithiol:NADP+ oxidoreductase, EC 1.8.1.8
   Protein dithiol + NADP <=> Protein disulfide + NADPH + H+  (cytosol)
   Genes: WP_149785849.1

288. Cystathionine L-homocysteine-lyase (deaminating), EC 4.4.1.8
   H2O + Cystathionine => NH3 + Pyruvate + Homocysteine  (cytosol)
   Genes: WP_149785881.1

289. isotetradecanoyl-Diacylglycerol kinase, EC 2.7.1.107
   1,2-Diisotetradecanoyl-sn-glycerol + ATP <=> ADP + 1,2-diisotetradecanoyl-sn-glycerol 3-phosphate  (cytosol)
   Genes: WP_128786865.1

290. isotetradecanoyl-phosphatidate cytidylyltransferase, EC 2.7.7.41
   1,2-diisotetradecanoyl-sn-glycerol 3-phosphate + CTP => PPi + H+ + CDP-1,2-diisotetradecanoylglycerol  (cytosol)
   Genes: WP_128787715.1

291. isotetradecanoyl-CDPdiacylglycerol-serine O-phosphatidyltransferase, EC 2.7.8.8
   CDP-1,2-diisotetradecanoylglycerol + L-Serine => Diisotetradecanoylphosphatidylserine + CMP + 2 H+  (cytosol)
   Genes: WP_049356303.1

292. isotetradecanoyl-phosphatidylserine decarboxylase, EC 4.1.1.65
   2 H+ + Diisotetradecanoylphosphatidylserine => Diisotetradecanoylphosphatidylethanolamine + CO2  (cytosol)
   Genes: WP_128787728.1

293. isotetradecanoyl-lipoteichoic acid synthesis (n=24), linked, N-acetylglucosamine substituted, EC 2.7.8.-
   Isotetradecanoyllipoteichoic acid (n=24), linked, unsubstituted + 24 UDP-N-acetylglucosamine <=> Isotetradecanoyllipoteichoic acid (n=24), linked, N-acetyl-D-glucosamine + 24 UDP  (cytosol)
   Genes: WP_128787399.1

294. Nucleoside triphosphate pyrophosphorylase (dttp), EC 3.6.1.-
   H2O + TTP => PPi + 2 H+ + dTMP  (cytosol)
   Genes: WP_128786794.1

295. Ferrocytochrome-c:hydrogen-peroxide oxidoreductase, EC 1.11.1.5
   H2O2 + 2 H+ + 2 Cytochrome c2+ <=> 2 H2O + 2 Cytochrome c3+  (cytosol)
   Genes: WP_128787414.1 or WP_128787608.1

296. diacylglycerol kinase (n-C14:0), EC 2.7.1.107
   1,2-Diacyl-sn-glycerol ditetradecanoyl + ATP => ADP + 1,2-ditetradecanoyl-sn-glycerol 3-phosphate  (cytosol)
   Genes: WP_128786865.1

297. Amylomaltase (maltohexaose), EC 2.4.1.25
   Maltose + Maltohexaose <=> Maltoheptaose + D-Glucose  (cytosol)
   Genes: WP_049355664.1 or WP_128787887.1

298. diacylglycerol kinase (n-C16:1), EC 2.7.1.107
   1,2-Diacyl-sn-glycerol dihexadec-9-enoyl + ATP => ADP + 1,2-dihexadec-9-enoyl-sn-glycerol 3-phosphate  (cytosol)
   Genes: WP_128786865.1

299. CDP-diacylglycerol synthetase (n-C16:1), EC 2.7.7.41
   1,2-dihexadec-9-enoyl-sn-glycerol 3-phosphate + CTP => PPi + H+ + CDP-1,2-dihexadec-9-enoylglycerol  (cytosol)
   Genes: WP_128787715.1

300. Phosphatidylserine syntase (n-C16:1), EC 2.7.8.8
   CDP-1,2-dihexadec-9-enoylglycerol + L-Serine => phosphatidylserine dihexadec-9-enoyl + CMP + 2 H+  (cytosol)
   Genes: WP_049356303.1

301. Phosphatidylserine decarboxylase (n-C16:1), EC 4.1.1.65
   2 H+ + phosphatidylserine dihexadec-9-enoyl => phosphatidylethanolamine dihexadec-9enoyl + CO2  (cytosol)
   Genes: WP_128787728.1

302. rxn04132
   5-Hydroxyisourate + H2O => CO2 + H+ + (R)-Allantoin  (cytosol)

303. rxn04133
   H2O + 5-Hydroxyisourate => Allantoin + CO2 + H+  (cytosol)

304. RXN-13329
   NH3 + Glyoxalate => Iminoglycine + H2O  (cytosol)

305. enterobactin Fe(III) binding (spontaneous)
   Enterobactin + fe3 => Fe-enterochlin  (extracellular space)

306. biotin synthase
   2 S + Dethiobiotin => H+ + BIOT + H2S  (cytosol)

307. LPS heptose kinase I (LPS core synthesis)
   ATP + heptosyl-heptosyl-kdo2-lipidA => phospho-heptosyl-heptosyl-kdo2-lipidA + ADP + 4 H+  (cytosol)

308. heptosyltransferase III (LPS core synthesis)
   ADP-L-glycero-D-manno-heptose + phospho-heptosyl-heptosyl-kdo2-lipidA => ADP + heptosyl-phospho-heptosyl-heptosyl-kdo2-lipidA  (cytosol)

309. LPS heptose kinase II (LPS core synthesis)
   heptosyl-phospho-heptosyl-heptosyl-kdo2-lipidA + ATP => phospho-heptosyl-phospho-heptosyl-heptosyl-kdo2-lipidA + ADP + H+  (cytosol)

310. 3-deoxy-D-manno-octulosonic acid transferase III (LPS core biosynthesis)
   CMP-KDO + phospho-heptosyl-phospho-heptosyl-heptosyl-kdo2-lipidA => CMP + H+ + kdo-phospho-heptosyl-phospho-heptosyl-heptosyl-kdo2-lipidA  (cytosol)

311. rhamnosyltransferase I (LPS core biosynthesis)
   dTDP-rhamnose + kdo-phospho-heptosyl-phospho-heptosyl-heptosyl-kdo2-lipidA + 4 H+ => inner core oligosaccharide lipid A + dTDP  (cytosol)

312. glucosyltransferase I (LPS core synthesis)
   UDP-glucose + inner core oligosaccharide lipid A => UDP + 4 H+ + glucosyl-inner core oligosaccharide lipid A  (cytosol)

313. galactosyltransferase I (LPS core synthesis)
   glucosyl-inner core oligosaccharide lipid A + UDP-glucose => galactosyl-glucosyl-inner core oligosaccharide lipid A + UDP  (cytosol)

314. glucosyltransferase II (LPS core synthesis)
   UDP-glucose + galactosyl-glucosyl-inner core oligosaccharide lipid A => UDP + glucosyl-galactosyl-glucosyl-inner core oligosaccharide lipid A  (cytosol)

315. glucosyltransferase III (LPS core synthesis)
   glucosyl-galactosyl-glucosyl-inner core oligosaccharide lipid A + UDP-glucose => UDP + glucosyl-glucosyl-galactosyl-glucosyl-inner core oligosaccharide lipid A  (cytosol)

316. heptosyltransferase IV (LPS core synthesis)
   glucosyl-glucosyl-galactosyl-glucosyl-inner core oligosaccharide lipid A + ADP-L-glycero-D-manno-heptose => ADP + core oligosaccharide lipid A  (cytosol)

317. riboflavin synthase alpha chain
   5-Amino-6--5-phosphoribitylaminouracil + 4--1-D-Ribitylamino-5-aminouracil => Phosphate + 2 6-7-Dimethyl-8--1-D-ribityllumazine  (cytosol)

318. 3-oxoacyl-[acyl-carrier-protein] reductase
   NADPH + H+ + 3-oxooctanoyl-acp => 3-hydroxyoctanoyl-acp + NADP  (cytosol)

319. 3-hydroxyacyl-[acyl-carrier-protein] dehydrase
   3-hydroxyoctanoyl-acp => H2O + (2E)-Octenoyl-[acp]  (cytosol)

320. 3-oxoacyl-[acyl-carrier-protein] reductase
   NADPH + H+ + 3-oxotetradecanoyl-acp => 3-hydroxytetradecanoyl-acp + NADP  (cytosol)

321. 3-hydroxyacyl-[acyl-carrier-protein] dehydrase
   3-hydroxytetradecanoyl-acp => H2O + (2E)-Tetradecenoyl-[acp]  (cytosol)

322. 3-oxoacyl-[acyl-carrier-protein] reductase
   NADPH + H+ + 3-oxodecanoyl-acp => NADP + 3-hydroxydecanoyl-acp  (cytosol)

323. 3-hydroxyacyl-[acyl-carrier-protein] dehydrase
   3-hydroxydecanoyl-acp => H2O + (2E)-Decenoyl-[acp]  (cytosol)

324. CYSTATHIONASE-RXN
   H2O + (2R)-2-azaniumyl-4-{[(2R)-2-azaniumyl-2-carboxylatoethyl]sulfanyl}butanoate => L-Cysteine + L-Homoserine  (cytosol)

325. trehalose 6-phosphate:phosphate b-D-glucosyltransferase, EC 2.4.1.216
   Phosphate + Trehalose 6-phosphate => 6-O-phosphonato-alpha-D-glucopyranose + beta-D-Glucose 1-phosphate  (cytosol)

326. D-glucose-6-phosphate:NADP+ 1-oxidoreductase, EC 1.1.1.49
   NADP + 6-O-phosphonato-alpha-D-glucopyranose => NADPH + H+ + 6-phospho-D-glucono-1-5-lactone  (cytosol)

327. GLYCOLALD-DEHYDROG-RXN
   NAD + Glycolaldehyde => NADH + Glycolate  (cytosol)

328. Nitrite reductase cytochrome-c type
   H2O + NO + Cytochrome-C-red => H+ + Nitrite + Cytochrome-C-ox  (cytosol)

329. O3-acetyl-L-serine:thiosulfate 2-amino-2-carboxyethyltransferase (reducing, L-cysteine-forming), EC 2.5.1.47, 2.5.1.49
   H2S2O3 + O-Acetyl-L-serine + trdrd => Acetate + Sulfite + H+ + L-Cysteine + trdox  (cytosol)
   Genes: WP_128786767.1

330. peptide-methionine:thioredoxin-disulfide S-oxidoreductase, EC 1.8.4.12
   Peptide-L-methionine + H2O + trdox <=> Peptide-L-methionine (R)-S-oxide + trdrd  (cytosol)
   Genes: WP_049357116.1

331. hydrogen peroxide reductase (thioredoxin), EC 1.11.1.-
   H2O2 + trdrd => 2 H2O + trdox  (cytosol)
   Genes: WP_049356058.1

332. biotin-carboxyl-carrier-protein:carbon-dioxide ligase (ADP-forming), EC 6.3.4.14
   H2CO3 + Holo-[carboxylase] + ATP => Carboxybiotin-carboxyl-carrier protein + ADP + Phosphate + H+  (cytosol)
   Genes: WP_049356078.1 and WP_172622014.1 and WP_049356076.1

333. Acetyl-CoA:carbon-dioxide ligase (ADP-forming), EC 6.4.1.2
   Acetyl-CoA + Carboxybiotin-carboxyl-carrier protein => Malonyl-CoA + Holo-[carboxylase]  (cytosol)
   Genes: WP_128787664.1 and WP_128787156.1

334. Ferredoxin:NADP+ oxidoreductase, EC 1.18.1.2
   Reducedferredoxin + NADP + H+ <=> Oxidizedferredoxin + NADPH  (cytosol)
   Genes: WP_049355731.1

335. Ferredoxin:NADP+ oxidoreductase, EC 1.18.1.2
   NADPH + 2 Oxidizedferredoxin => NADP + H+ + 2 Reducedferredoxin  (cytosol)
   Genes: WP_049355731.1